One subsystem of Lactobacillus reuteri strain IRT (Tjmoutinho/Lactobacillus), a genome-scale metabolic model of Limosilactobacillus reuteri: 18 reactions and 13 genes.
The model file names no subsystems; reactions are grouped by the subsystem or pathway that their identifiers have in BiGG, VMH, KEGG or MetaCyc, so a group may be only a fragment of its pathway.

1. ATP:L-glutamate 5-phosphotransferase, EC 2.7.2.11
   ATP + L-Glutamate ⇌ ADP + L-Glutamyl 5-phosphate  (cytosol)
   Genes: 1598_.SBML_DOT__peg_._362

2. L-glutamate-5-semialdehyde:NADP+ 5-oxidoreductase (phosphorylating), EC 1.2.1.41
   NADPH + H+ + L-Glutamyl 5-phosphate → NADP + Phosphate + L-Glutamate5-semialdehyde  (cytosol)
   Genes: 1598_.SBML_DOT__peg_._361

3. L-glutamate 5-semialdehyde dehydratase (spontaneous)
   L-Glutamate5-semialdehyde → H2O + H+ + 1-Pyrroline-5-carboxylate  (cytosol)

4. L-Proline:NADP+ 5-oxidoreductase, EC 1.5.1.2
   NADP + L-Proline ⇌ NADPH + 2 H+ + 1-Pyrroline-5-carboxylate  (cytosol)
   Genes: 1598_.SBML_DOT__peg_._33 or 1598_.SBML_DOT__peg_._360

5. L-Proline:NAD+ 5-oxidoreductase, EC 1.5.1.2
   NAD + L-Proline ⇌ NADH + 2 H+ + 1-Pyrroline-5-carboxylate  (cytosol)
   Genes: 1598_.SBML_DOT__peg_._33 or 1598_.SBML_DOT__peg_._360

6. L-Ornithine:2-oxo-acid aminotransferase, EC 2.6.1.13
   L-Glutamate + L-Glutamate5-semialdehyde → 2-Oxoglutarate + Ornithine  (cytosol)

7. L-ornithine carboxy-lyase (putrescine-forming), EC 4.1.1.17
   Ornithine + H+ → CO2 + Putrescine  (cytosol)
   Genes: 1598_.SBML_DOT__peg_._649

8. N2-Acetyl-L-ornithine amidohydrolase, EC 3.5.1.14, 3.5.1.16
   H2O + N-Acetylornithine ⇌ Acetate + Ornithine  (cytosol)
   Genes: 1598_.SBML_DOT__peg_._1284

9. Carbamoyl-phosphate:L-ornithine carbamoyltransferase, EC 2.1.3.3
   Ornithine + Carbamoylphosphate → Phosphate + H+ + Citrulline  (cytosol)
   Genes: 1598_.SBML_DOT__peg_._452

10. Creatinine iminohydrolase, EC 3.5.4.1, 3.5.4.21
   H2O + H+ + Creatinine ⇌ NH3 + N-Methylhydantoin  (cytosol)
   Genes: 1598_.SBML_DOT__peg_._927

11. 1-Pyrroline-4-hydroxy-2-carboxylate aminohydrolase (decyclizing), EC 3.5.4.22
   NH3 + 2,5-Dioxopentanoate → H2O + H+ + 1-Pyrroline-4-hydroxy-2-carboxylate  (cytosol)
   Genes: 1598_.SBML_DOT__peg_._925

12. gamma-glutamyl-gamma aminobutyric acid dehydrogenase, EC 1.2.1.-
   H2O + NADP + gamma-glutamyl-gamma-butyraldehyde → NADPH + 2 H+ + gamma-Glutamyl-GABA  (cytosol)
   Genes: 1598_.SBML_DOT__peg_._655

13. L-Arginine iminohydrolase, EC 3.5.3.6
   H2O + L-Arginine → NH3 + Citrulline  (cytosol)
   Genes: 1598_.SBML_DOT__peg_._478 or 1598_.SBML_DOT__peg_._478

14. 4-Guanidinobutanamide amidohydrolase, EC 3.5.1.4
   H2O + 4-Guanidinobutanamide → NH3 + 4-Guanidinobutanoate  (cytosol)
   Genes: 1598_.SBML_DOT__peg_._363

15. 4-Guanidinobutanoate amidinohydrolase, EC 3.5.3.7
   H2O + 4-Guanidinobutanoate ⇌ Urea + GABA  (cytosol)
   Genes: 1598_.SBML_DOT__peg_._271

16. 4-aminobutanal:NAD+ 1-oxidoreductase, EC 1.2.1.-, 1.2.1.19, 1.2.1.3
   H2O + NAD + 4-Aminobutanal → NADH + 2 H+ + GABA  (cytosol)
   Genes: 1598_.SBML_DOT__peg_._655

17. rxn05126, EC 1.2.1.-
   H2O + NAD + gamma-glutamyl-gamma-butyraldehyde → NADH + 2 H+ + gamma-Glutamyl-GABA  (cytosol)
   Genes: 1598_.SBML_DOT__peg_._655

18. N2-succinyl-L-arginine iminohydrolase (decarboxylating), EC 2.6.1.69, 3.5.3.23
   2 H2O + 2 H+ + N2-Succinyl-L-arginine → CO2 + 2 NH3 + N2-Succinyl-L-ornithine  (cytosol)
   Genes: 1598_.SBML_DOT__peg_._478

Subsystem: Arginine and proline metabolism